A KEGG organism pathway
Organism: Mycobacterium tuberculosis variant bovis AF2122/97 (Prokaryotes > Bacteria > Actinomycetota > Mycobacterium)
The steps and any description are KEGG's general ones. This genome's genes are matched to them by orthology.

[Reaction sequence 1]
(1) Phosphatidate => CDP-diacylglycerol. CTP + Phosphatidate <=> Diphosphate + CDP-diacylglycerol (R01799, EC 2.7.7.41). Catalysed by phosphatidate cytidylyltransferase: cdsA (BQ2027_MB2905C).
(2) CDP-diacylglycerol => Phosphatidylserine. CDP-diacylglycerol + L-Serine <=> CMP + Phosphatidylserine (R01800, EC 2.7.8.8). Catalysed by CDP-diacylglycerol---serine O-phosphatidyltransferase: pssA (BQ2027_MB0444C).
(3) Phosphatidylserine => Phosphatidylethanolamine. Phosphatidylserine <=> Phosphatidylethanolamine + CO2 (R02055, EC 4.1.1.65). Catalysed by phosphatidylserine decarboxylase: psd (BQ2027_MB0445C).

[Further reactions]
  1,2-Diacyl-sn-glycerol => Phosphatidate. ATP + 1,2-Diacyl-sn-glycerol <=> ADP + Phosphatidate (R02240, EC 2.7.1.107). Catalysed by diacylglycerol kinase (ATP): BQ2027_MB2276.
  Phosphatidylcholine => Choline phosphate + 1,2-Diacyl-sn-glycerol. Phosphatidylcholine + H2O <=> 1,2-Diacyl-sn-glycerol + Choline phosphate (R01312, EC 3.1.4.3). Catalysed by phospholipase C: plcD (BQ2027_MB1784C).
  sn-Glycero-3-phosphocholine => sn-Glycerol 3-phosphate + Choline. sn-Glycero-3-phosphocholine + H2O <=> Choline + sn-Glycerol 3-phosphate (R01030, EC 3.1.4.46). Catalysed by glycerophosphoryl diester phosphodiesterase: glpQ2 (BQ2027_MB0325C), glpQ1 (BQ2027_MB3872C), BQ2027_MB2300C.
  sn-Glycerol 3-phosphate <=> Glycerone phosphate. sn-Glycerol 3-phosphate + NAD+ <=> Glycerone phosphate + NADH + H+ (R00842, EC 1.1.1.94). Catalysed by glycerol-3-phosphate dehydrogenase (NAD(P)+): gpdA1 (BQ2027_MB0579C), gpdA2 (BQ2027_MB3006C).
  1-Acyl-sn-glycerol 3-phosphate => Phosphatidate. Phosphatidate + CoA <=> 1-Acyl-sn-glycerol 3-phosphate + Acyl-CoA (R02241, EC 2.3.1.51). Catalysed by 1-acyl-sn-glycerol-3-phosphate acyltransferase: BQ2027_MB2204C.
  sn-Glycerol 3-phosphate <=> Glycerone phosphate. sn-Glycerol 3-phosphate + NADP+ <=> Glycerone phosphate + NADPH + H+ (R00844, EC 1.1.1.94). Catalysed by glycerol-3-phosphate dehydrogenase (NAD(P)+): gpdA1, gpdA2.
  sn-Glycerol 3-phosphate <=> Glycerone phosphate. sn-Glycerol 3-phosphate + FAD <=> Glycerone phosphate + FADH2 (R00848, EC 1.1.5.3). Catalysed by glycerol-3-phosphate dehydrogenase: glpD1 (BQ2027_MB2273C), glpD2 (BQ2027_MB3330C).
  sn-Glycerol 3-phosphate => 1-Acyl-sn-glycerol 3-phosphate. sn-Glycerol 3-phosphate + Acyl-CoA <=> 1-Acyl-sn-glycerol 3-phosphate + CoA (R00851, EC 2.3.1.15). Catalysed by glycerol-3-phosphate O-acyltransferase: plsB1 (BQ2027_MB1577), plsB2 (BQ2027_MB2507C).
  Phosphatidylethanolamine => Ethanolamine phosphate + 1,2-Diacyl-sn-glycerol. Phosphatidylethanolamine + H2O <=> 1,2-Diacyl-sn-glycerol + Ethanolamine phosphate (R02052, EC 3.1.4.3). Catalysed by phospholipase C: plcD.
  sn-Glycero-3-phosphoethanolamine => Ethanolamine + sn-Glycerol 3-phosphate. sn-Glycero-3-phosphoethanolamine + H2O <=> Ethanolamine + sn-Glycerol 3-phosphate (R01470, EC 3.1.4.46). Catalysed by glycerophosphoryl diester phosphodiesterase: glpQ2, glpQ1, BQ2027_MB2300C.
  CDP-diacylglycerol => Phosphatidate. CDP-diacylglycerol + H2O <=> CMP + Phosphatidate (R01797, EC 3.6.1.26). Catalysed by CDP-diacylglycerol pyrophosphatase: cdh (BQ2027_MB2311).
  CDP-diacylglycerol => Phosphatidylglycerophosphate. CDP-diacylglycerol + sn-Glycerol 3-phosphate <=> CMP + Phosphatidylglycerophosphate (R01801, EC 2.7.8.5). Catalysed by CDP-diacylglycerol---glycerol-3-phosphate 3-phosphatidyltransferase: pgsA1 (BQ2027_MB2644C), pgsA3 (BQ2027_MB2767C).
  Phosphatidylglycerol => 1,2-Diacyl-sn-glycerol + 1,2-Diacyl-sn-glycerol. Phosphatidylglycerol + H2O <=> 1,2-Diacyl-sn-glycerol + sn-Glycerol 3-phosphate (R02027, EC 3.1.4.3). Catalysed by phospholipase C: plcD.
  CDP-diacylglycerol + Phosphatidylglycerol => Cardiolipin. Phosphatidylglycerol + CDP-diacylglycerol <=> Cardiolipin + CMP (R02030, EC 2.7.8.41). Catalysed by cardiolipin synthase (CMP-forming): pgsA2 (BQ2027_MB1853).

This pathway is Glycerophospholipid metabolism - Mycobacterium tuberculosis variant bovis AF2122/97.
KEGG pathway mbo00564
Class: Metabolism > Lipid metabolism

[Modules complete in this genome]
  Phosphatidylethanolamine (PE) biosynthesis, PA => PS => PE (M00093)
